Organism: Pseudomonas aeruginosa
Category: Metabolite Pathway / Metabolic
Propagated by homology from SMP0002073

Summary:
The pathway begins with the introduction of deoxycytidine into the cytosol, either through a nupG symporter or a nupC symporter. Once inside it is deaminated when reacting with a water molecule, a hydrogen ion and a deoxycytidine deaminase resulting in the release of an ammonium and a deoxyuridine. Deoxyuridine can also be imported through a nupG symporter or a nupC symporter. Deoxyuridine can react with an ATP through a deoxyuridine kinase resulting in the release of a ADP , a hydrogen ion and a dUMP. Deoxyuridine can also react with a phosphate through a uracil phosphorylase resulting in the release of a uracil and a deoxy-alpha-D-ribose 1-phosphate. This compound in turn reacts with a thymine through a thymidine phosphorylase resulting in the release of a phosphate and a thymidine. Thymidine in turn reacts with an ATP through a thymidine kinase resulting in a release of an ADP, a hydrogen ion and a dTMP

Pathway: Salvage Pathways of Pyrimidine Deoxyribonucleotides (SMP0666867)